One subsystem of UTI89 (AuReMe/MeneVal), a genome-scale metabolic model of an organism or community that the file does not name: 3 reactions and 1 gene.

1. RXN-15578
   L-tryptophan <=> indole + 2-aminoprop-2-enoate  (cytosol)
   Genes: UTI89_C4261

2. RXN-15124
   2-aminoprop-2-enoate => 2-iminopropanoate  (cytosol)

3. RXN-15127
   2-iminopropanoate + H2O => pyruvate + ammonium  (cytosol)

Subsystem: L-tryptophan degradation II (via pyruvate)